Lactobacillus plantarum strain Nizo3892 (Tjmoutinho/Lactobacillus): Phenylalanine metabolism
Organism: Lactiplantibacillus plantarum
3 reactions and 4 genes.
The model file names no subsystems; reactions are grouped by the subsystem or pathway that their identifiers have in BiGG, VMH, KEGG or MetaCyc, so a group may be only a fragment of its pathway.

- H2O + H+ + 2-Phenylacetamide <=> NH3 + PACT in the cytosol. 2-phenylacetamide amidohydrolase (EC 3.5.1.4), encoded by 1590_._225_._peg_._1484.
- NAD + CoA + Acetaldehyde <=> NADH + Acetyl-CoA + H+ in the cytosol. acetaldehyde:NAD+ oxidoreductase (CoA-acetylating) (EC 1.2.1.10), encoded by 1590_._225_._peg_._1085 or 1590_._225_._peg_._1406.
- 2-Oxoglutarate + L-Phenylalanine <=> L-Glutamate + Phenylpyruvate in the cytosol. L-Phenylalanine:2-oxoglutarate aminotransferase (EC 2.6.1.1, 2.6.1.5, 2.6.1.57), encoded by 1590_._225_._peg_._1805.